SRR9274929.asm1 (Gibbons-Lab/2021_microbiome_course_data): Polyprenyl Metabolism
Organism: an organism or community that the file does not name
8 reactions and 3 genes.
The model file names no subsystems; reactions are grouped by the subsystem or pathway that their identifiers have in BiGG, VMH, KEGG or MetaCyc, so a group may be only a fragment of its pathway.

1. HMEDS
   2-C-methyl-D-erythritol 2,4-cyclodiphosphate + 2 Reduced ferredoxin → 2 Oxidized ferredoxin + H2O + Hmbpp c  (cytosol)
   Genes: k141_2522_33

2. HMEDR
   2 H+ + Hmbpp c + NADH → H2O + Isopentenyl diphosphate + NAD+  (cytosol)
   Genes: k141_1413_68

3. DCPDPS
   Farnesyl diphosphate + 7 Isopentenyl diphosphate → (E,E,E,E,E,E,E,Z,Z) Decaprenyl diphosphate + 7 Diphosphate  (cytosol)

4. UDPDPS2
   (E,E,E,E,E,E,E,Z,Z) Decaprenyl diphosphate + Isopentenyl diphosphate + H+ → Diphosphate + Undecaprenyl diphosphate  (cytosol)
   Genes: k141_2522_30

5. Decaprenyl synthase, EC 2.5.1.91
   Farnesyl diphosphate + 7 Isopentenyl diphosphate → All trans Decaprenyl diphosphate + 7 Diphosphate  (cytosol)
   Genes: k141_2522_30

6. Undecaprenyl-diphosphate synthase
   All trans Decaprenyl diphosphate + Isopentenyl diphosphate + H+ → Diphosphate + Undecaprenyl diphosphate  (cytosol)
   Genes: k141_2522_30

7. IPDPUDCT
   Geranylgeranyl diphosphate + 7 Isopentenyl diphosphate + H+ → 7 Diphosphate + Undecaprenyl diphosphate  (cytosol)
   Genes: k141_2522_30

8. 2C-methyl-D-erythritol 2,4 cyclodiphosphate dehydratase
   2-C-methyl-D-erythritol 2,4-cyclodiphosphate + H+ → 1-hydroxy-2-methyl-2-(E)-butenyl 4-diphosphate + H2O  (cytosol)
   Genes: k141_2522_33

Genes: k141_2522_30, k141_1413_68, k141_2522_33